Lactobacillus backii strain TMW 1.1991 (Tjmoutinho/Lactobacillus): Streptomycin biosynthesis
Organism: Loigolactobacillus backii
7 reactions and 8 genes.
The model file names no subsystems; reactions are grouped by the subsystem or pathway that their identifiers have in BiGG, VMH, KEGG or MetaCyc, so a group may be only a fragment of its pathway.

1. dTTP:alpha-D-glucose-1-phosphate thymidylyltransferase (rxn01675_c), EC 2.7.7.24
   Glucose-1-phosphate + TTP <-> PPi + dTDPglucose  (cytosol)
   Genes: 375175_._21_._peg_._261

2. dTDPglucose 4,6-hydro-lyase (rxn01997_c), EC 4.2.1.46
   dTDPglucose -> H2O + dTDP-4-oxo-6-deoxy-D-glucose  (cytosol)
   Genes: 375175_._21_._peg_._263

3. dTDP-4-dehydro-6-deoxy-D-glucose 3,5-epimerase (rxn02000_c), EC 5.1.3.13
   dTDP-4-oxo-6-deoxy-D-glucose <-> dTDP-4-oxo-L-rhamnose  (cytosol)
   Genes: 375175_._21_._peg_._262

4. dTDP-6-deoxy-L-mannose:NADP+ 4-oxidoreductase (rxn02003_c), EC 1.1.1.133
   NADP + dTDP-rhamnose <-> NADPH + H+ + dTDP-4-oxo-L-rhamnose  (cytosol)
   Genes: 375175_._21_._peg_._264 or 375175_._21_._peg_._264

5. 1D-myo-Inositol 3-phosphate phosphohydrolase (rxn00883_c), EC 3.1.3.25
   H2O + Inositol 3-phosphate -> Phosphate + L-Inositol  (cytosol)
   Genes: 375175_._21_._peg_._1076

6. ATP:streptomycin 6-phosphotransferase (rxn01593_c), EC 2.7.1.72
   ATP + Streptomycin <-> ADP + Streptomycin 6-phosphate  (cytosol)
   Genes: 375175_._21_._peg_._1206 or 375175_._21_._peg_._1459

7. ATP:D-glucose 6-phosphotransferase (rxn00216_c), EC 2.7.1.1, 2.7.1.2
   ATP + D-Glucose <-> ADP + H+ + D-glucose-6-phosphate  (cytosol)
   Genes: 375175_._21_._peg_._632

Genes: 375175_._21_._peg_._262, 375175_._21_._peg_._263, 375175_._21_._peg_._261, 375175_._21_._peg_._1076, 375175_._21_._peg_._1206, 375175_._21_._peg_._1459, 375175_._21_._peg_._632, 375175_._21_._peg_._264